Riboflavin metabolism in an organism or community that the file does not name
Subsystem of bin17.fa_assembly.RAST.mdl (vicru93/Community-scale-metabolic-modelling-in-AD), a genome-scale metabolic model of an organism or community that the file does not name. It holds 10 reactions and 15 genes.
The model file names no subsystems; reactions are grouped by the subsystem or pathway that their identifiers have in BiGG, VMH, KEGG or MetaCyc, so a group may be only a fragment of its pathway.

reaction | equation | compartment | EC | gene rule | PMID
D-ribulose 5-phosphate formate-lyase (L-3,4-dihydroxybutan-2-one 4-phosphate-forming) | D-Ribulose5-phosphate -> Formate + H+ + 3-4-dihydroxy-2-butanone4-phosphate | cytosol | 4.1.99.12 | bin17.fa_assembly.RAST.CDS.2204 and bin17.fa_assembly.RAST.CDS.2204_mRNA | -
2-amino-5-formylamino-6-(5-phospho-D-ribosylamino)pyrimidin-4(3H)-one amidohydrolase | H2O + 2-Amino-5-formylamino-6-(5-phosphoribosylamino)pyrimidin-4(3H)-one <-> Formate + H+ + 2,5-Diamino-6-(5'-phosphoribosylamino)-4-pyrimidineone | cytosol | 3.5.1.102 | bin17.fa_assembly.RAST.CDS.1119_mRNA and bin17.fa_assembly.RAST.CDS.1119 | -
2,5-Diamino-6-hydroxy-4-(5-phosphoribosylamino)-pyrimidine 2-aminohydrolase | H2O + H+ + 2,5-Diamino-6-(5'-phosphoribosylamino)-4-pyrimidineone -> NH3 + 5-Amino-6--5-phosphoribosylaminouracil | cytosol | 3.5.4.26 | bin17.fa_assembly.RAST.CDS.347 | -
5-amino-6-(5-phosphoribitylamino)uracil:NADP+ 1'-oxidoreductase | NADP + 5-Amino-6--5-phosphoribitylaminouracil <-> NADPH + H+ + 5-Amino-6--5-phosphoribosylaminouracil | cytosol | 1.1.1.193 | bin17.fa_assembly.RAST.CDS.347 | -
5-amino-6-(D-ribitylamino)uracil butanedionetransferase | 4--1-D-Ribitylamino-5-aminouracil + 3-4-dihydroxy-2-butanone4-phosphate -> 2 H2O + Phosphate + H+ + 6-7-Dimethyl-8--1-D-ribityllumazine | cytosol | 2.5.1.78 | bin17.fa_assembly.RAST.CDS.41 and bin17.fa_assembly.RAST.CDS.41_mRNA and bin17.fa_assembly.RAST.CDS.1410_mRNA and bin17.fa_assembly.RAST.CDS.1410 | -
6,7-Dimethyl-8-(1-D-ribityl)lumazine:6,7-dimethyl-8-(1-D-ribityl)lumazine 2,3-butanediyltransferase | H+ + 2 6-7-Dimethyl-8--1-D-ribityllumazine -> Riboflavin + 4--1-D-Ribitylamino-5-aminouracil | cytosol | 2.5.1.9 | bin17.fa_assembly.RAST.CDS.1900_mRNA and bin17.fa_assembly.RAST.CDS.1900 | -
GTP 8,9-hydrolase (phosphate-forming) | 3 H2O + GTP -> 2 Phosphate + 2 H+ + 2-Amino-5-formylamino-6-(5-phosphoribosylamino)pyrimidin-4(3H)-one | cytosol | 3.5.4.29 | bin17.fa_assembly.RAST.CDS.425 and bin17.fa_assembly.RAST.CDS.425_mRNA | -
ATP:FMN adenylyltransferase | ATP + FMN -> PPi + FAD | cytosol | 2.7.7.2 | bin17.fa_assembly.RAST.CDS.1066_mRNA and bin17.fa_assembly.RAST.CDS.1066 | -
2,5-diamino-6-ribitylamino-4(3H)-pyrimidinone 5'-phosphate deaminase | H2O + H+ + 2,5-diamino-6-ribitylamino-4(3H)-pyrimidinone 5'-phosphate -> NH3 + 5-Amino-6--5-phosphoribitylaminouracil | cytosol | 3.5.4.- | bin17.fa_assembly.RAST.CDS.347 | -
pyrimidine phosphatase | H2O + 5-Amino-6--5-phosphoribitylaminouracil -> Phosphate + 4--1-D-Ribitylamino-5-aminouracil | cytosol | 3.1.3.-, 3.1.3.104 | - | -

Genes: bin17.fa_assembly.RAST.CDS.2204, bin17.fa_assembly.RAST.CDS.2204_mRNA, bin17.fa_assembly.RAST.CDS.41, bin17.fa_assembly.RAST.CDS.41_mRNA, bin17.fa_assembly.RAST.CDS.1410_mRNA, bin17.fa_assembly.RAST.CDS.1410, bin17.fa_assembly.RAST.CDS.425, bin17.fa_assembly.RAST.CDS.425_mRNA, bin17.fa_assembly.RAST.CDS.1900_mRNA, bin17.fa_assembly.RAST.CDS.1900, bin17.fa_assembly.RAST.CDS.347, bin17.fa_assembly.RAST.CDS.1066_mRNA, bin17.fa_assembly.RAST.CDS.1066, bin17.fa_assembly.RAST.CDS.1119_mRNA, bin17.fa_assembly.RAST.CDS.1119